Alanine and Aspartate Metabolism in an organism or community that the file does not name
Subsystem of Ca. Dehalobacter alkaniphilus DAD (LMSE/Dehalobacter_modelling), a genome-scale metabolic model of an organism or community that the file does not name. It holds 6 reactions.
The model file names no subsystems; reactions are grouped by the subsystem or pathway that their identifiers have in BiGG, VMH, KEGG or MetaCyc, so a group may be only a fragment of its pathway.

reaction | equation | compartment | EC | gene rule | PMID
L-Alanine racemase | L-Alanine <-> D-Alanine | cytosol | 5.1.1.1 | - | -
L-Alanine:2-oxoglutarate aminotransferase | 2-Oxoglutarate + L-Alanine <-> L-Glutamate + Pyruvate | cytosol | 2.6.1.2 | - | -
L-Aspartate2-oxoglutarate aminotransferase | L-Glutamate + Oxaloacetate -> 2-Oxoglutarate + L-Aspartate | cytosol | 2.6.1.1 | - | -
L-Aspartic acidoxygen oxidoreductase (deaminating) | L-Aspartate + H2O + O2 -> H2O2 + NH3 + Oxaloacetate | cytosol | 1.4.3.16, 1.4.3.2 | - | -
L-Aspartate ammonia-lyase | L-Aspartate <-> Fumarate + NH3 | cytosol | 4.3.1.1 | - | -
L-aspartateL-glutamine amido-ligase (AMP-forming) | L-Aspartate + ATP + L-Glutamine + H2O -> AMP + L-Asparagine + L-Glutamate + H+ + PPi | cytosol | 6.3.5.4 | - | -